De Novo Triacylglycerol Biosynthesis TG(14:1(9Z)/22:2(13Z,16Z)/18:4(6Z,9Z,12Z,15Z)) (SMP0021015, PW021890)

Organism: Homo sapiens
Category: Metabolite Pathway / Metabolic

Summary
A triglyceride (TG, triacylglycerol, TAG, or triacylglyceride) is an ester derived from glycerol and three fatty acids. Triglycerides are the main constituents of body fat in humans and other animals, as well as vegetable fat. They are also present in the blood to enable the bidirectional transference of adipose fat and blood glucose from the liver, and are a major component of human skin oils. (Wikipedia) De novo biosynthesis of triglycerides is also known as the phosphatidic acid pathway, and it is mainly associated with the liver and adipose tissue. All membrane-localized enzymes are coloured dark green in the image. First, dihydroxyacetone phosphate (or glycerone phosphate) from glycolysis is used by the cytosolic enzyme glycerol-3-phosphate dehydrogenase [NAD(+)] to synthesize sn-glycerol 3-phosphate. Second, the mitochondrial outer membrane enzyme glycerol-3-phosphate acyltransferase esterifies an acyl-group to the sn-1 position of sn-glycerol 3-phosphate to form 1-acyl-sn-glycerol 3-phosphate (lysophosphatidic acid or LPA). The next three steps are localized to the endoplasmic reticulum membrane. The enzyme 1-acyl-sn-glycerol-3-phosphate acyltransferase converts LPA into phosphatidic acid (1,2-diacyl-sn-glycerol 3-phosphate) by esterifying an acyl-group to the sn-2 position of the glycerol backbone. Next, magnesium-dependent phosphatidate phosphatase catalyzes the conversion of phosphatidic acid into diacylglycerol. Last, the enzyme diacylglycerol O-acyltransferase synthesizes triacylglycerol from diacylglycerol and a fatty acyl-CoA.

Reactions and transport
1. NADH + Dihydroxyacetone phosphate + Hydrogen Ion => NAD + Glycerol 3-phosphate; catalysed by Glycerol-3-phosphate dehydrogenase [NAD(+)], cytoplasmic (GPD1)
2. Myristoleoyl-CoA + Glycerol 3-phosphate => Coenzyme A + LPA(14:1(9Z)/0:0); catalysed by Glycerol-3-phosphate acyltransferase 1, mitochondrial (GPAM)
3. LPA(14:1(9Z)/0:0) + Docosadienoyl-CoA => Coenzyme A + PA(14:1(9Z)/22:2(13Z,16Z)); catalysed by 1-acyl-sn-glycerol-3-phosphate acyltransferase alpha (AGPAT1)
4. PA(14:1(9Z)/22:2(13Z,16Z)) + Water => DG(14:1(9Z)/22:2(13Z,16Z)/0:0) + Phosphate; catalysed by Phosphatidate phosphatase LPIN1 (LPIN1)
5. DG(14:1(9Z)/22:2(13Z,16Z)/0:0) + Stearidonoyl-CoA => Coenzyme A + TG(14:1(9Z)/22:2(13Z,16Z)/18:4(6Z,9Z,12Z,15Z)); catalysed by Diacylglycerol O-acyltransferase 1 (DGAT1)

Linked pathways
Glycolysis via Dihydroxyacetone phosphate

Proteins
Glycerol-3-phosphate acyltransferase 1, mitochondrial (GPAM, Q9HCL2); Glycerol-3-phosphate dehydrogenase [NAD(+)], cytoplasmic (GPD1, P21695); 1-acyl-sn-glycerol-3-phosphate acyltransferase alpha (AGPAT1, Q99943); Diacylglycerol O-acyltransferase 1 (DGAT1, O75907); Phosphatidate phosphatase LPIN1 (LPIN1, Q14693)

Metabolites
Coenzyme A; DG(14:1(9Z)/22:2(13Z,16Z)/0:0); Dihydroxyacetone phosphate; Docosadienoyl-CoA; Glycerol 3-phosphate; Hydrogen Ion; LPA(14:1(9Z)/0:0); Myristoleoyl-CoA; NAD; NADH; PA(14:1(9Z)/22:2(13Z,16Z)); Phosphate; Stearidonoyl-CoA; TG(14:1(9Z)/22:2(13Z,16Z)/18:4(6Z,9Z,12Z,15Z)); Water

References
PMID 18238778, PMID 21873652, PMID 16214399, PMID 8944226, PMID 24549054, PMID 7772607, PMID 14702039, PMID 17974005